SRR9275428.asm1 (Gibbons-Lab/2021_microbiome_course_data): Nitrogen metabolism
Organism: an organism or community that the file does not name
6 reactions and 3 genes.
The model file names no subsystems; reactions are grouped by the subsystem or pathway that their identifiers have in BiGG, VMH, KEGG or MetaCyc, so a group may be only a fragment of its pathway.

1. Allantoinase (ALLTN), EC 3.5.2.5
   Allantoin + H2O => Allantoate + H+  (cytosol)
   Rhea 30819, 30820; MetaNetX MNXR95769

2. Carboxylic acid dissociation (H2CO3D)
   CO2 + H2O <=> Carbonic acid  (cytosol)
   Genes: k141_1_69
   MetaNetX MNXR138493

3. Nitrite Reductase (Ubiquinole-8, periplasm) (NTRIR3pp)
   2 H+ [periplasm] + Nitrite [periplasm] + 3 Ubiquinol-8 [cytosol] => 2 H2O [periplasm] + Ammonium [periplasm] + 3 Ubiquinone-8 [cytosol]
   Rhea 29155, 29156; MetaNetX MNXR102064

4. Ureidoglycolate hydrolase (UGLYCH), EC 3.5.1.116, 3.5.3.19
   H2O + 2 H+ + (-)-Ureidoglycolate => CO2 + Glyoxylate + 2 Ammonium  (cytosol)
   Rhea 19809, 19810; KEGG R00469; MetaNetX MNXR105091

5. Glutamate dehydrogenase (NAD) (GDH1), EC 1.4.1.2, 1.4.1.3, 1.4.1.4
   L-Glutamate + H2O + NAD+ <=> 2-Oxoglutarate + 2 H+ + NADH + Ammonia  (cytosol)
   Genes: k141_1_82
   Rhea 15133, 15134; KEGG R00243; MetaNetX MNXR100085

6. L-glutamate ferredoxin oxidoreductase (GLMS_syn), EC 1.4.7.1
   2-Oxoglutarate + 2 Reduced ferredoxin + L-Glutamine + 2 H+ => 2 Oxidized ferredoxin + 2 L-Glutamate  (cytosol)
   Genes: k141_4_11
   KEGG R00021; MetaNetX MNXR100245